Prokaryote_Universal (emmamglass/reconstructor): Reactions with no subsystem (part 5 of 42)
Organism: an organism or community that the file does not name
10670 reactions.

reaction | equation | compartment | EC | gene rule | PMID
2-keto-4-methylthiobutyrate transamination | L-Aspartate + 4-methylthio 2-oxobutyrate <-> Oxaloacetate + L-Methionine | cytosol | - | - | -
MDH4 | L-Malate + Menaquinone6 <-> Oxaloacetate + Menaquinol6 | cytosol | 1.1.99.16 | - | -
malate dehydrogenase (acceptor) | L-Malate + Q <-> Oxaloacetate + QH2 | cytosol | - | - | -
4-oxalcitromalate aldolase | 4-oxalcitromalate <-> Pyruvate + Oxaloacetate | cytosol | 4.1.3.17 | - | -
rxn11554 | Pyruvate + H+ + Glycolate <-> H2O + 5-Hydroxy-2,4-dioxopentanoate | cytosol | - | - | -
rxn11600 | NAD + 2-Dehydro-3-deoxy-D-xylonate <-> NADH + H+ + 5-Hydroxy-2,4-dioxopentanoate | cytosol | - | - | -
d-lactate dehydrogenase, fad | FAD + D-Lactate <-> Pyruvate + FADH2 | cytosol | - | - | -
lactate oxidation | L-Lactate + Q <-> Pyruvate + QH2 | cytosol | - | - | -
L-Arginine pyruvate transaminase | Pyruvate + L-Arginine <-> L-Alanine + 2-Oxoarginine | cytosol | - | - | -
L-amino acid ligase (Ala-Val) | ATP + L-Alanine + L-Valine <-> ADP + Phosphate + H+ + Ala-Val | cytosol | - | - | -
L-amino acid ligase (Ala-Leu) | ATP + L-Alanine + L-Leucine -> ADP + Phosphate + H+ + Ala-Leu | cytosol | - | - | -
aminopeptidase | H2O + Ala-Leu <-> L-Alanine + L-Leucine | cytosol | 3.4.13.18 | - | -
L-amino acid ligase (Ala-Ile) | ATP + L-Alanine + L-Isoleucine <-> ADP + Phosphate + H+ + Ala-Ile | cytosol | - | - | -
L-amino acid ligase (L-alanylglycine) | ATP + Glycine + L-Alanine -> ADP + Phosphate + H+ + L-alanylglycine | cytosol | - | - | -
aminopeptidase | H2O + L-alanylglycine <-> Glycine + L-Alanine | cytosol | 3.4.13.18 | - | -
thiazole phosphate synthesis (ribose 5-phosphate), yeast-specifc | Glycine + H+ + L-Cysteine + ribose-5-phosphate + O-Acetyl-L-homoserine -> 3 H2O + CO2 + NH3 + Pyruvate + Acetate + GABA + 4-Methyl-5--2-phosphoethyl-thiazole | cytosol | - | - | -
D-Lysine:pyruvate aminotransferase | Pyruvate + D-Lysine <-> D-Alanine + 2-Oxo-6-aminocaproate | cytosol | - | - | -
LIPO3S24_BS | 2400 H2O + 2400 ATP + 2400 D-Alanine + 2400 CDPglycerol + d12dg_BS <-> 2400 PPi + 2400 AMP + 2400 CMP + 7200 H+ + lipo3-24_BS | cytosol | - | - | -
Udp-N-Acetylmuramoyl-L-Alanyl-Gamma-D-Glutamyl-L-Lysyl-D-Alanyl-D-Alanine Carboxypeptidase | H2O + UDP-N-acetylmuramoyl-L-alanyl-D-glutamyl-L-lysyl-D-alanyl-D-alanine <-> D-Alanine + UDP-N-acetylmuramoyl-L-alanyl-D-glutamyl-L-lysyl-D-alanine | cytosol | 3.4.17.8 | - | -
anhydrous-N-Acetylmuramyl-tetrapeptide L,D-carboxypeptidase | H2O + 1,6-anhydrous-N-Acetylmuramyl-tetrapeptide <-> D-Alanine + 1,6-anhydrous-N-Acetylmuramyl-tripeptide | cytosol | - | - | -
murein D,D-carboxypeptidase (murein5px4p) (periplasm) | H2O + two disacharide linked murein units, pentapeptide crosslinked tetrapeptide (A2pm->D-ala) (middle of chain) <-> D-Alanine + two disacharide linked murein units, tetrapeptide corsslinked tetrapeptide (A2pm->D-ala) (middle of chain) | cytosol | 3.4.16.4 | - | -
murein D,D-carboxypeptidase (murein5px4px4p) (periplasm) | H2O + three disacharide linked murein units (pentapeptide crosslinked tetrapeptide (A2pm->D-ala) tetrapeptide corsslinked tetrapeptide (A2pm->D-ala)) (middle of chain) <-> D-Alanine + three disacharide linked murein units (tetrapeptide crosslinked tetrapeptide (A2pm->D-ala) & tetrapeptide corsslinked tetrapeptide (A2pm->D-ala)) (middle of chain) | cytosol | 3.4.16.4 | - | -
murein D,D-carboxypeptidase (murein5p5p) (periplasm) | H2O + two linked disacharide pentapeptide murein units (uncrosslinked, middle of chain) <-> D-Alanine + two linked disacharide pentapeptide and tetrapeptide murein units (uncrosslinked, middle of chain) | cytosol | 3.4.16.4 | - | -
murein D,D-carboxypeptidase (murein5p4p) (periplasm) | H2O + two linked disacharide pentapeptide and tetrapeptide murein units (uncrosslinked, middle of chain) <-> D-Alanine + two linked disacharide tetrapeptide murein units (uncrosslinked, middle of chain) | cytosol | 3.4.16.4 | - | -
murein D,D-carboxypeptidase (murein5p3p) (periplasm) | H2O + two linked disacharide pentapeptide and tripeptide murein units (uncrosslinked, middle of chain) <-> D-Alanine + two linked disacharide tetrapeptide and tripeptide murein units (uncrosslinked, middle of chain) | cytosol | 3.4.16.4 | - | -
murein L,D-carboxypeptidase (murein4p4p) (periplasm) | H2O + two linked disacharide tetrapeptide murein units (uncrosslinked, middle of chain) <-> D-Alanine + two linked disacharide tetrapeptide and tripeptide murein units (uncrosslinked, middle of chain) | cytosol | 3.4.17.13 | - | -
murein L,D-carboxypeptidase (murein4p3p) (periplasm) | H2O + two linked disacharide tetrapeptide and tripeptide murein units (uncrosslinked, middle of chain) <-> D-Alanine + two linked disacharide tripeptide murein units (uncrosslinked, middle of chain) | cytosol | 3.4.17.13 | - | -
UDP-N-acetylmuramoyl-L-alanyl-D-gamma-glutamyl-meso-2,6-diaminopimelate-D-alanine L,D-carboxypeptidase | H2O + UDP-N-acetylmuramoyl-L-alanyl-D-gamma-glutamyl-meso-2,6-diaminopimelate-D-alanine <-> D-Alanine + UDP-N-acetylmuramoyl-L-alanyl-D-gamma-glutamyl-meso-2-6-diaminopimelate | cytosol | - | - | -
D-alanine-poly(phosphoribitol) ligase | 45 ATP + 45 D-Alanine + Prenol-45n teichoic acid <-> 45 PPi + 45 AMP + 90 H+ + Prenol-45n teichoic acid-alanine substituted | cytosol | 6.1.1.13 | - | -
Teichoic acid (D-alanine substituted) export | Prenol-45n teichoic acid-alanine substituted + Peptidoglycan polymer (n-1 subunits) <-> H+ + Undecaprenylphosphate + glycerol teichoic acid (n=45), linked, D-ala substituted | cytosol | 3.6.3.40 | - | -
UDPMurAc(oyl-L-Ala-D-gamma-Glu-L-Lys-D-Ala-D-Ala):undecaprenyl- | Undecaprenylphosphate + UDP-N-acetylmuramoyl-L-alanyl-D-glutamyl-L-lysyl-D-alanyl-D-alanine <-> UMP + N-acetylmuramoyl-L-alanyl-D-glutamyl-L-lysyl-D-alanyl-D-alanine-diphosphoundecaprenol | cytosol | - | - | -
TECA3S45 | H2O + 45 UDP-glucose + UDP-N-acetylglucosamine + 45 CDPglycerol + UDP-N-acetyl-D-mannosamine <-> 46 UDP + 45 CMP + 46 H+ + UMP + gtca3-45_BS | cytosol | - | - | -
UDP-N-acetyl-D-glucosamine:lysosomal-enzyme | UDP-N-acetylglucosamine + Lysosomal-enzyme D-mannose <-> H+ + UMP + Lysosomal-enzyme N-acetyl-D-glucosaminyl-phospho-D-mannose | cytosol | 2.7.8.17 | - | -
UDP-D-glucuronate pyrophosphohydrolase (periplasm) | H2O + UDPglucuronate <-> H+ + UMP + D-Glucuronate 1-phosphate | cytosol | 3.6.1.45 | - | -
teichuronic acid (n=45), unlinked, GalNAc-GlcA repeated | 45 UDPglucuronate + 45 UDP-N-acetyl-D-galactosamine <-> 45 UDP + 45 UMP + teichuronic acid (GlcA + GalNac, 45 repeating unit) | cytosol | - | - | -
dCMP deaminase (CMP) | H2O + CMP + H+ <-> NH3 + UMP | cytosol | 3.5.4.12 | - | -
TECA4S | H2O + 30 UDP-glucose + 30 UDP-N-acetyl-D-galactosamine <-> 30 UDP + 30 H+ + 30 UMP + tcam | cytosol | - | - | -
phospho-N-glycolylmuramoyl-pentapeptide-transferase (meso-2,6-diaminopimelate) | Undecaprenylphosphate + UDP-N-glycolylmuramoyl-L-alanyl-D-glutamyl-meso-2,6-diaminopimeloyl-D-alanyl-D-alanine <-> UMP + Undecaprenyl-diphospho-N-glycolylmuramoyl-L-alanyl-D-glutamyl-meso-2,6-diaminopimeloyl-D-alanyl-D-alanine | cytosol | - | - | -
LPS synthesis | ATP + 3 UDP-galactose + UDP-N-acetyl-D-galactosamine + ADP-D-glycero-D-manno-heptose + Kdo8N-lipid (A) <-> 2 ADP + 3 UDP + 2 H+ + UMP + lps (S. oneidensis MR-1) | cytosol | - | - | -
Fuc2NAc-PP-undecap synthesis | Undecaprenylphosphate + UDP-N-acetyl fucosamine <-> UMP + Fuc2NAc-PP-Undecaprenyl | cytosol | - | - | -
UDP-sugar hydrolase | H2O + UDP-2-NH-(3OH-C12:0),3-O-(3OH-C10:0)glucosamine <-> 2 H+ + UMP + Pseudomonas aeruginosa Lipid X | cytosol | - | - | -
Rha-(a1,3)-GlcNac-pyrophosphorylundecaprenol synthesis | 2 H+ + Undecaprenyl diphospho N-acetyl-glucosamine + GDP-D-rhamnose <-> UMP + Rha-(alpha1,3)-N-acetylglucosamine pyrophosphorylundecaprenol | cytosol | - | - | -
Man(2NAc3NAc)A-(beta1,3)-Fuc2NAc-PP-undecap synthesis | UDP-N-acetyl-D-mannosamine (2NAc(CH3C=NH)) acid + Fuc2NAc-PP-Undecaprenyl <-> UMP + Man(2NAc3NAc)A-(beta1,3)-Fuc2NAc-PP-Undecaprenyl | cytosol | - | - | -
Man(2NAc3N)(3,-CH3C=NH)A-(beta1,4)-Man(2NAc3NAc)A-(beta1,3)-Fuc2NAc-PP-undecap synthesis | UDP-N-acetyl-D-manosamine (2NAc3NAc) acid + Man(2NAc3NAc)A-(beta1,3)-Fuc2NAc-PP-Undecaprenyl <-> UMP + Man(2NAc3N)(3,-CH3C=NH)A-(beta1,4)-Man(2NAc3NAc)A-(beta1,3)-Fuc2NAc-PP-Undecaprenyl | cytosol | - | - | -
UDP-glucose:ditrans,octacis-undecaprenyl-phosphate glucose phosphotransferase | UDP-glucose + (2Z,6Z,10Z,14Z,18Z,22Z,26Z,30Z,34E,38E)-3,7,11,15,19,23,27,31,35,39,43-undecamethyltetratetraconta-2,6,10,14,18,22,26,30,34,38,42-undecaen-1-yl phosphate <-> UMP + alpha-D-Glucopyranosyl-diphospho-ditrans,octacis-undecaprenol | cytosol | 2.7.8.31 | - | -
Dolichol Phosphate N-Acetylglucosamine-1-Phosphotransferase | UDP-N-acetylglucosamine + C80 dolichol phosphate <-> UMP + CPD-190 | cytosol | 2.7.8.15 | - | -
Dolichol Phosphate N-Acetylglucosamine-1-Phosphotransferase | UDP-N-acetylglucosamine + C80 dolichol phosphate <-> UMP + CPD-190 | cytosol | 2.7.8.15 | - | -
N-acetylglucosaminyl phosphotransferase | UDP-N-acetylglucosamine + LYSOSOMAL-ENZYME-D-MANNOSE <-> H+ + UMP + LYSOSOMAL-ENZYME-N-ETCETERA-MANNOSE | cytosol | 2.7.8.17 | - | -
UDP-sugar hydrolase | H2O + UDP-2,3-bis(3-hydroxytetradecanoyl)glucosamine <-> H+ + UMP + 2,3-Bis(3-hydroxytetradecanoyl)-beta-D-glucosaminyl 1-phosphate | cytosol | - | - | -
2.7.8.15-RXN | UDP-N-acetylglucosamine + C80 dolichol phosphate <-> UMP + CPD-190 | cytosol | 2.7.8.15 | - | -
UDP-alpha-D-galactose:undecaprenyl-phosphate galactose phosphotransferase | UDP-galactose + (2Z,6Z,10Z,14Z,18Z,22Z,26Z,30Z,34E,38E)-3,7,11,15,19,23,27,31,35,39,43-undecamethyltetratetraconta-2,6,10,14,18,22,26,30,34,38,42-undecaen-1-yl phosphate <-> UMP + alpha-D-Galactosyl-diphosphoundecaprenol | cytosol | - | - | -
UDP-N-acetyl-alpha-D-glucosamine:trans,octacis-decaprenyl-phosphate N-acetylglucosaminephosphotransferase | UDP-N-acetylglucosamine + Decaprenol phosphate <-> UMP + N-Acetyl-alpha-D-glucosaminyl-diphospho-trans,octacis-decaprenol | cytosol | 2.7.8.35 | - | -
UDP-N-acetyl-alpha-D-galactosamine:ditrans,octacis-undecaprenyl phosphate N-acetyl-D-galactosaminephosphotransferase | UDP-N-acetyl-D-galactosamine + (2Z,6Z,10Z,14Z,18Z,22Z,26Z,30Z,34E,38E)-3,7,11,15,19,23,27,31,35,39,43-undecamethyltetratetraconta-2,6,10,14,18,22,26,30,34,38,42-undecaen-1-yl phosphate <-> UMP + 2-acetamido-2-deoxy-1-O-{[({[(2Z,6Z,10Z,14Z,18Z,22Z,26Z,30Z,34E,38E)-3,7,11,15,19,23,27,31,35,39,43-undecamethyltetratetraconta-2,6,10,14,18,22,26,30,34,38,42-undecaen-1-yl]oxy}phosphinato)oxy]phosphinato}-alpha-D-galactopyranose | cytosol | 2.7.8.40 | - | -
rxn42135_c | UDP-glucose + a [glycoprotein]-D-mannose <-> H+ + UMP + Glycoprotein 6-(D-glucose-1-phospho)-D-mannose | cytosol | 2.7.8.19 | - | -
rxn47621_c | O2 + 2-Oxoglutarate + UMP -> Phosphate + CO2 + Succinate + 1-(beta-D-ribo-pentodialdo-1,4-furanosyl)pyrimidine-2,4(1H,3H)-dione | cytosol | 1.14.11.49 | - | -
rxn47135_c | H2O + Glycoprotein 6-(D-glucose-1-phospho)-D-mannose <-> H+ + Glucose-1-phosphate + a [glycoprotein]-D-mannose | cytosol | 3.1.4.51 | - | -
D-Glucose-1-phosphate:riboflavin 5'-phosphotransferase | H+ + Glucose-1-phosphate + Riboflavin <-> D-Glucose + FMN | cytosol | 2.7.1.42 | - | -
GDPglucose glucohydrolase | H2O + GDP-glucose <-> D-Glucose + GDP | cytosol | 3.2.1.42 | - | -
Lactose galactohydrolase | D-Glucose + Galactose -> H2O + LACT | cytosol | 3.2.1.108, 3.2.1.23 | - | -
Lactose:(acceptor) 3-oxidoreductase | FAD + LACT <-> FADH2 + 3-Ketolactose | cytosol | 1.1.99.13 | - | -
aldose 1-epimerase | LACT <-> beta-Lactose | cytosol | - | - | -
Lactose galactohydrolase | H2O + beta-Lactose <-> beta-D-Glucose + beta D-Galactose | cytosol | 3.2.1.108 | - | -
Hexokinase-1 | ATP + beta-D-Glucose <-> ADP + H+ + D-glucose-6-phosphate | cytosol | - | - | -
Myo-Inositol-1-Phosphate Synthase | D-glucose-6-phosphate -> Inositol 1-phosphate | cytosol | - | - | -
1D-myo-Inositol-1,2-cyclic-phosphate 2-inositolphosphohydrolase | H2O + D-myo-Inositol 1,2-cyclic phosphate <-> H+ + Inositol 1-phosphate | cytosol | 3.1.4.43 | - | -
1D-myo-inositol 2-Acetamido-2-deoxy-D-glucopyranoside synthesis | N-Acetyl-D-glucosamine + Inositol 1-phosphate <-> Phosphate + 1D-myo-inositol 2-Acetamido-2-deoxy-D-glucopyranoside | cytosol | - | - | -
phospholipase-C | H2O + phosphatidyl-1D-myo-inositol-C160 <-> H+ + Inositol 1-phosphate + 1,2-Diacyl-sn-glycerol dihexadecanoyl | cytosol | - | - | -
rxn43382_c | H2O + 1-phosphatidyl-1D-myo-inositol <-> H+ + Inositol 1-phosphate + 1,2-Diacylglycerol (E.coli) | cytosol | 3.1.4.11 | - | -
Monoglyceride Acyltransferase | ACYL-COA + CPD-409 <-> CoA + 1,2-Diacylglycerol (E.coli) | cytosol | 2.3.1.22 | - | -
PDAT | 1,2-Diacylglycerol (E.coli) + Phospholipids <-> Lysophospholipids + Triacylglycerols | cytosol | 2.3.1.158 | - | -
triacylglycerol-sterol O-acyltransferase | 3-Beta-Hydroxysterols + Triacylglycerols <-> 3-Beta-Hydroxysterol-Esters + 1,2-Diacylglycerol (E.coli) | cytosol | 2.3.1.77 | - | -
Diacylglycerol-Sterol O-Acyltransferase | 1,2-Diacylglycerol (E.coli) + 3-hydroxysteroids <-> CPD-504 + 3-hydroxysteroid ester | cytosol | 2.3.1.73 | - | -
3.1.1.--RXN | H2O + 1,2-Diacylglycerol (E.coli) <-> H+ + CPD-504 + Fatty-Acids | cytosol | - | - | -
ATP:acylglycerol 3-phosphotransferase | ATP + CPD-504 <-> ADP + H+ + ACYL-SN-GLYCEROL-3P | cytosol | 2.7.1.94 | - | -
rxn44668_c | H2O + ACYL-SN-GLYCEROL-3P <-> Phosphate + 1-Acyl-sn-glycerols | cytosol | - | - | -
rxn42604_c | 1,2-Diacylglycerol (E.coli) + 3-hydroxysteroids <-> 3-hydroxysteroid ester + 1-Acyl-sn-glycerols | cytosol | 2.3.1.73 | - | -
LCAT (lecithin-cholesterol acyltransferase) | Lecithin + 3-hydroxysteroids <-> 1-Acyl-sn-glycero-3-phosphocholines + 3-hydroxysteroid ester | cytosol | 2.3.1.43 | - | -
Phosphatidylcholine-Dolichol O-Acyltransferase | Lecithin + 4-{alpha-[(2E,6E)-3,7,11-trimethyldodeca-2,6,10-trien-1-yl]poly[(2Z)-2-methylbut-2-ene-1,4-diyl]}-3-methylbutan-1-ol <-> 1-Acyl-sn-glycero-3-phosphocholines + ACYLDOLICHOL | cytosol | 2.3.1.83 | - | -
Lysolecithin Migratase | 2-Acylglycero-Phosphocholines <-> 1-Acyl-sn-glycero-3-phosphocholines | cytosol | 5.4.1.1 | - | -
rxn43929_c | H2O + 1-Acyl-sn-glycero-3-phosphocholines <-> H+ + Glycerophosphocholine + Carboxylates | cytosol | - | - | -
sn-Glycero-3-phosphocholine cholinephosphohydrolase | H2O + Glycerophosphocholine -> H+ + Glycerol + Phosphocholine | cytosol | 3.1.4.38 | - | -
Diphosphate:Glycerol 1-Phosphotransferase | PPi + Glycerol <-> Phosphate + H+ + Glycerol-3-phosphate | cytosol | 2.7.1.79 | - | -
UDPgalactose:sn-glycerol-3-phosphate 2-alpha-D-galactosyltransferase | UDP-galactose + Glycerol-3-phosphate <-> UDP + 2-(alpha-D-Galactosyl)-sn-glycerol 3-phosphate | cytosol | 2.4.1.137 | - | -
rxn42369_c | Glycerol-3-phosphate + UDP-D-galactopyranose <-> UDP + 2-(alpha-D-Galactosyl)-sn-glycerol 3-phosphate | cytosol | 2.4.1.137 | - | -
UDPgalactose:sn-glycerol-3-phosphate 1-alpha-D-galactosyltransferase | UDP-galactose + Glycerol-3-phosphate <-> UDP + alpha-D-Galactosyl-(1,1')-sn-glycerol 3-phosphate | cytosol | 2.4.1.96 | - | -
rxn46817_c | Glycerol-3-phosphate + UDP-D-galactopyranose <-> UDP + alpha-D-Galactosyl-(1,1')-sn-glycerol 3-phosphate | cytosol | 2.4.1.96 | - | -
Glycerophosphodiester glycerophosphohydrolase | H2O + Glycerophosphodiester <-> Alcohol + H+ + Glycerol-3-phosphate | cytosol | 3.1.4.46 | - | -
alpha-D-Glucosiduronate glucuronohydrolase | H2O + alpha-D-Glucuronoside <-> Alcohol + Glucuronate | cytosol | 3.2.1.139 | - | -
6-O-(Beta-D-Xylopyranosyl)-Beta-D-Glucopyranoside 6-O-(Beta-D-Xylosyl)-Beta-D-Glucohydrolase | H2O + beta-Primeveroside <-> Alcohol + beta-Primeverose | cytosol | 3.2.1.149 | - | -
Phosphate-Monoester Phosphohydrolase | H2O + Phosphate monoester <-> Phosphate + Alcohol + H+ | cytosol | 3.1.3.1, 3.1.3.2 | - | -
Acetyl-CoA:alcohol O-acetyltransferase | Acetyl-CoA + Alcohol <-> CoA + Acetic ester | cytosol | 2.3.1.84 | - | -
rxn43136_c | H2O + Acetic ester <-> Acetate + H+ + Alcohols | cytosol | - | - | -
RXN0-5414 | H2O + CPD0-1192 <-> Acetate + a partially deacetylated poly-beta-1,6-N-acetyl-D-glucosamine | cytosol | - | - | -
RXN0-5414 | H2O + CPD0-1192 <-> Acetate + a partially deacetylated poly-beta-1,6-N-acetyl-D-glucosamine | cytosol | - | - | -
Sialate 9(4)-O-Acetylesterase | H2O + N-acetyl-O-acetylneuraminate <-> Acetate + H+ + Neu5Ac | cytosol | 3.1.1.53 | - | -
VALGLU-RXN | H2O + 2-Oxoglutarate + 5-Acetamidopentanoate <-> L-Glutamate + Acetate + 5-Oxopentanoate | cytosol | 2.6.1.- | - | -
Cob(II)yrinate a,c-diamide synthase (glutamine-hydrolysing) | H2O + 2 ATP + 2 L-Glutamine + Cobyrinate <-> 2 ADP + PPi + 2 L-Glutamate + H+ + Cob(II)yrinate diamide | cytosol | - | - | -
coenzyme F430 precursor synthase 1 (aminase) | 2 H2O + 2 ATP + 2 L-Glutamine + Ni2+ + Precorrin 2 <-> 2 ADP + 2 Phosphate + 2 L-Glutamate + 5 H+ + coenzyme F390 precursor 1 | cytosol | - | - | -
gamma-F420-0:gamma-L-glutamate ligase | L-Glutamate + GTP + coenzyme ferredoxin 420-0 <-> Phosphate + GDP + H+ + coenzyme ferredoxin 420-1 | cytosol | - | - | -
gamma-F420-1:gamma-L-glutamate ligase | L-Glutamate + GTP + coenzyme ferredoxin 420-1 <-> Phosphate + GDP + H+ + coenzyme ferredoxin 420-2 (oxidized) | cytosol | - | - | -
coenzyme F390 hydrolase (ATP) | H2O + coenzyme F390 (adenosine) <-> AMP + H+ + coenzyme ferredoxin 420-2 (oxidized) | cytosol | - | - | -
coenzyme F390 hydrolase (GTP) | H2O + coenzyme F390 (guanosine) <-> H+ + GMP + coenzyme ferredoxin 420-2 (oxidized) | cytosol | - | - | -
Adenosylcobalamin 5'-phosphate synthase | Adenosylcobinamide-GDP + N1-(alpha-D-ribosyl)-5-hydroxybenzimidazole <-> H+ + GMP + Adenosylcobalamin-HBI | cytosol | - | - | -
LPPG:Fo 2-phospho-L-lactate transferase | 7,8-didemethyl-8-hydroxy-5-deazariboflavin + lactyl-(2)-diphospho-(5')-guanosine <-> GMP + coenzyme ferredoxin 420-0 | cytosol | - | - | -
GDPmannose:phosphomannan mannosephosphotransferase | GDP-mannose + Phosphomannan <-> H+ + GMP + Phosphomannan mannosephosphate | cytosol | 2.7.8.9 | - | -
Rha-(a1,3)-Rha-(a1,3)-Rha-(a1,3)-GlcNac-pyrophosphorylundecaprenol synthesis | 4 H+ + 2 GDP-D-rhamnose + Rha-(alpha1,3)-N-acetylglucosamine pyrophosphorylundecaprenol <-> 2 GMP + Rha-(a1,3)-Rha-(a1,3)-Rha-(a1,3)-N-acetylglucosamine pyrophosphorylundecaprenol | cytosol | - | - | -
A-band O-antigen synthesis | 2 H+ + GDP-D-rhamnose + Rha-(a1,3)-Rha-(a1,3)-Rha-(a1,3)-N-acetylglucosamine pyrophosphorylundecaprenol <-> GMP + Rha-(a1,2)-Rha-(a1,3)-Rha-(a1,3)-Rha-(a1,3)-N-acetylglucosamine pyrophosphorylundecaprenol | cytosol | - | - | -
RXN0-4121 | H2O + GMP-N-epsilon-(N-alpha-acetyl lysine methyl ester) 5'-phosphoramidate <-> GMP + N(alpha)-acetyl-L-lysine methyl ester | cytosol | 3.9.1.- | - | -
RXN0-4121 | H2O + GMP-N-epsilon-(N-alpha-acetyl lysine methyl ester) 5'-phosphoramidate <-> GMP + N(alpha)-acetyl-L-lysine methyl ester | cytosol | 3.9.1.- | - | -
RNA-3'-phosphate:RNA ligase (cyclizing, GMP-forming) | GTP + RNA 3'-terminal-phosphate <-> PPi + H+ + GMP + RNA terminal-2',3'-cyclic-phosphate | cytosol | 6.5.1.5 | - | -
rxn40817_c | H2O + 5'-(5'-diphosphoguanosine)-[DNA] <-> 2 H+ + GMP + 5-Phospho-terminated-DNAs | cytosol | 3.1.11.8 | - | -
rxn42616_c | H2O + GTP + 5Prime-OH-Terminated-RNAs + 2',3'-cyclic-phosphate-terminated RNA <-> PPi + 2 H+ + GMP + RNA-Holder | cytosol | 6.5.1.8 | - | -
rxn43788_c | RNA-with-3-prime-pp-5-prime-G-cap <-> H+ + GMP + 2',3'-cyclic-phosphate-terminated RNA | cytosol | - | - | -
rxn43810_c | GTP + 3'-phosphate-terminated RNA + 5Prime-OH-Terminated-RNAs <-> PPi + H+ + GMP + RNA-Holder | cytosol | - | - | -
rxn43873_c | 5Prime-OH-Terminated-RNAs + RNA-with-3-prime-pp-5-prime-G-cap <-> H+ + GMP + RNA-Holder | cytosol | - | - | -
rxn45256_c | GTP + 5-Dephospho-DNA + 3-Prime-Phosphate-Terminated-DNAs <-> PPi + H+ + GMP + DNA-N | cytosol | - | - | -
rxn47140_c | GTP + 3'-phosphate-terminated RNA <-> PPi + H+ + GMP + 2',3'-cyclic-phosphate-terminated RNA | cytosol | 6.5.1.5 | - | -
rxn47169_c | H2O + DNA-with-3-prime-pp-5-prime-G-cap <-> 2 H+ + GMP + 3-Prime-Phosphate-Terminated-DNAs | cytosol | 3.1.12.2 | - | -
rxn47520_c | 5-Dephospho-DNA + DNA-with-3-prime-pp-5-prime-G-cap <-> H+ + GMP + DNA-N | cytosol | - | - | -
rxn47612_c | GTP + 3-Hydroxy-Terminated-DNAs + 5-Phospho-terminated-DNAs <-> PPi + H+ + GMP + DNA-N | cytosol | - | - | -
rxn42642_c | ADP + 3-Hydroxy-Terminated-DNAs + 5-Phospho-terminated-DNAs <-> Phosphate + AMP + H+ + DNA-N | cytosol | 6.5.1.7 | - | -
rxn44587_c | ATP + 3-Hydroxy-Terminated-DNAs + 5-Phospho-terminated-DNAs <-> PPi + AMP + H+ + DNA-N | cytosol | 6.5.1.1 | - | -
rxn47647_c | 3-Hydroxy-Terminated-DNAs + A-5-prime-PP-5-prime-DNA <-> AMP + H+ + DNA-N | cytosol | - | - | -
rxn41955_c | H+ + 3-Prime-Phosphate-Terminated-DNAs + RNA-Ligase-L-histidine-guanylate <-> -His- + DNA-with-3-prime-pp-5-prime-G-cap | cytosol | - | - | -
Protein-Histidine Pros-Kinase | ATP + -His- <-> ADP + H+ + Protein-3-Phospho-L-Histidines | cytosol | 2.7.13.1 | - | -
Phosphoenolpyruvate-Protein Phosphotransferase | Phosphoenolpyruvate + -His- <-> Pyruvate + Protein-3-Phospho-L-Histidines | cytosol | 2.7.3.9 | - | -
Hypothetical enzyme | H2O + Pyruvate + H+ + Glyceraldehyde3-phosphate -> Phosphate + CO2 + 1-Deoxy-D-xylulose | cytosol | - | - | -
1-Deoxy-D-xylulose kinase | ATP + 1-Deoxy-D-xylulose <-> ADP + H+ + 1-deoxy-D-xylulose5-phosphate | cytosol | 2.7.1.- | - | -
Pyridoxine 5'-phosphate synthase | NAD + 4-(Phosphonooxy)-threonine + 1-deoxy-D-xylulose5-phosphate -> 2 H2O + NADH + Phosphate + CO2 + H+ + Pyridoxine phosphate | cytosol | - | - | -
pyridoxine 5'-phosphate oxidase (anaerboic | NAD + Pyridoxine phosphate <-> NADH + Pyridoxal phosphate + H+ | cytosol | - | - | -
Glutamine transaminase | Pyridoxal phosphate + L-Glutamate <-> 2-Oxoglutarate + Pyridoxamine phosphate | cytosol | - | - | -
3-Hydroxytetradecane-1,3,4-Tricarboxylate 2-Oxoglutarate-Lyase (Coa-Acylating) | H2O + 2-Oxoglutarate + Lauroyl-CoA -> CoA + H+ + (3S,4S)-3-Hydroxytetradecane-1,3,4-tricarboxylate | cytosol | 2.3.3.4 | - | -
Phytanoyl-Coa, 2-Oxoglutarate:Oxygen Oxidoreductase (2-Hydroxylating) | O2 + 2-Oxoglutarate + Phytanoyl-CoA -> CO2 + Succinate + 2-Hydroxyphytanoyl-CoA | cytosol | 1.14.11.18 | - | -
Menaquinone Biosynthesis Protein-Related | 2-Oxoglutarate + H+ + Isochorismate -> CO2 + Pyruvate + SHCHC | cytosol | 2.5.1.64, 4.1.1.71, 4.1.3.- | - | -
D-lactate dehydrogenase | D-Lactate + methylmenaquinone 7 <-> Pyruvate + methymenaquinol 7 | cytosol | 1.1.2.4 | - | -
L-Lactate dehydrogenase (methylmenaquinone-7) | L-Lactate + methylmenaquinone 7 <-> Pyruvate + methymenaquinol 7 | cytosol | 1.1.2.3 | - | -
S-Thiohydroximoyl-L-Cysteine Thiohydroximate-Lyase (Deaminating; Pyruvate-Forming) | H2O + S-Alkyl-thiohydroximate <-> NH3 + Pyruvate + H+ + Thiohydroximate | cytosol | 4.4.1.- | - | -
2,3-diaminopropanoate ammonia-lyase (adding water; pyruvate-forming) | H2O + H+ + L-2,3-Diaminopropionate <-> 2 NH3 + Pyruvate | cytosol | 4.3.1.15 | - | -
(R)-3-Amino-2-methylpropanoate:pyruvate aminotransferase | Pyruvate + D-3-Amino-isobutanoate <-> L-Alanine + (2S)-2-methyl-3-oxopropanoate | cytosol | 2.6.1.40 | - | -
L-amino acid ligase (Ala-Met) | ATP + L-Alanine + L-Methionine <-> ADP + Phosphate + H+ + Ala-Met | cytosol | - | - | -
L-amino acid ligase (Ala-phe) | ATP + L-Alanine + L-Phenylalanine <-> ADP + Phosphate + H+ + Ala-Phe | cytosol | - | - | -
L-amino acid (Ala-Tyr) | ATP + L-Alanine + L-Tyrosine <-> ADP + Phosphate + H+ + Ala-Tyr | cytosol | - | - | -
L-amino acid ligase (ala-trp) | ATP + L-Alanine + L-Tryptophan <-> ADP + Phosphate + H+ + Ala-Trp | cytosol | - | - | -
L-amino acid ligase (ala-gln) | ATP + L-Alanine + L-Glutamine -> ADP + Phosphate + H+ + Ala-Gln | cytosol | - | - | -
aminopeptidase | H2O + Ala-Gln <-> L-Alanine + L-Glutamine | cytosol | 3.4.13.18 | - | -
L-amino acid ligase (ala-asn) | ATP + L-Alanine + L-Asparagine <-> ADP + Phosphate + H+ + Ala-Asn | cytosol | - | - | -
L-amino acid ligase (ala-his) | ATP + L-Alanine + L-Histidine -> ADP + Phosphate + H+ + Ala-His | cytosol | - | - | -
aminopeptidase | H2O + Ala-His <-> L-Alanine + L-Histidine | cytosol | 3.4.13.18 | - | -
L-amino acid ligase (Ala-Ala) | ATP + 2 L-Alanine -> ADP + Phosphate + H+ + Ala-Ala | cytosol | - | - | -
murein L,D-carboxypeptidase (murein5px4p) (periplasm) | H2O + two disacharide linked murein units, pentapeptide crosslinked tetrapeptide (A2pm->D-ala) (middle of chain) <-> Ala-Ala + two disacharide linked murein units, tripeptide crosslinked tetrapeptide (A2pm->D-ala) (middle of chain) | cytosol | 3.4.17.13 | - | -
murein L,D-carboxypeptidase (murein5p5p) (periplasm) | H2O + two linked disacharide pentapeptide murein units (uncrosslinked, middle of chain) <-> Ala-Ala + two linked disacharide pentapeptide and tripeptide murein units (uncrosslinked, middle of chain) | cytosol | 3.4.17.13 | - | -
murein L,D-carboxypeptidase (murein5px3p) (periplasm) | H2O + two disacharide linked murein units, pentapeptide corsslinked tripeptide (A2pm->A2pm) (middle of chain) <-> Ala-Ala + two disacharide linked murein units, tripeptide crosslinked tripeptide (A2pm->A2pm) (middle of chain) | cytosol | 3.4.17.13 | - | -
UDP-N-glycolylmuramoyl-L-alanyl-D-glutamyl-meso-2,6-diaminopimeloyl-D-alanyl-D-alanine synthetase | ATP + Ala-Ala + UDP-N-glycolylmuramoyl-L-alanyl-D-gamma-glutamyl-meso-2,6-diaminopimelate <-> ADP + Phosphate + H+ + UDP-N-glycolylmuramoyl-L-alanyl-D-glutamyl-meso-2,6-diaminopimeloyl-D-alanyl-D-alanine | cytosol | - | - | -
L-amino acid ligase (Ser-Ala) | ATP + L-Alanine + L-Serine <-> ADP + Phosphate + H+ + Ser-Ala | cytosol | - | - | -
L-amino acid ligase (Ala-Ser) | ATP + L-Alanine + L-Serine <-> ADP + Phosphate + H+ + Ala-Ser | cytosol | - | - | -
gamma-glutamylcyclotransferase | 5-L-Glutamyl-L-alanine <-> L-Alanine + 5-Oxoproline | cytosol | - | - | -
selenocysteine lyase | Dithiothreitol + Selenocysteine <-> L-Alanine + H+ + Oxidized dithiothreitol + Selenide | cytosol | - | - | -
aminopeptidase | H2O + ala-L-asp-L <-> L-Alanine + L-Aspartate | cytosol | 3.4.13.18 | - | -
Methionyl Aminopeptidase | H2O + H+ + met-L-ala-L <-> L-Alanine + L-Methionine | cytosol | - | - | -
Methionyl Aminopeptidase | H2O + ala-L-glu-L <-> L-Glutamate + L-Alanine | cytosol | - | - | -
gamma-F420-2:gamma-L-glutamate ligase | L-Glutamate + GTP + coenzyme ferredoxin 420-2 (oxidized) <-> Phosphate + GDP + H+ + coenzyme ferredoxin 420-3 | cytosol | - | - | -
gamma-F420-3:gamma-L-glutamate ligase | L-Glutamate + GTP + coenzyme ferredoxin 420-3 <-> Phosphate + GDP + H+ + coenzyme ferredoxin 420-4 | cytosol | - | - | -
gamma-F420-4:gamma-L-glutamate ligase | L-Glutamate + GTP + coenzyme ferredoxin 420-4 <-> Phosphate + GDP + H+ + coenzyme ferredoxin 420-5 | cytosol | - | - | -
gamma-F420-5:gamma-L-glutamate ligase | L-Glutamate + GTP + coenzyme ferredoxin 420-5 <-> Phosphate + GDP + H+ + coenzyme ferredoxin 420-6 | cytosol | - | - | -
gamma-F420-6:gamma-L-glutamate ligase | L-Glutamate + GTP + coenzyme ferredoxin 420-6 <-> Phosphate + GDP + H+ + coenzyme ferredoxin 420-7 | cytosol | - | - | -
glutamate synthase (F420) | 2-Oxoglutarate + L-Glutamine + coenzyme ferredoxin 420-2 (reduced) <-> 2 L-Glutamate + coenzyme ferredoxin 420-2 (oxidized) | cytosol | - | - | -
tetrahydromethanopterin glutamate lyase (GTP) | L-Glutamate + GTP + H4MPT -> Phosphate + GDP + H+ + tetrahydrosarcinapterin | cytosol | - | - | -
UNK2 | L-Glutamate + L-Methionine -> L-Glutamine + 2 H+ + 4-methylthio 2-oxobutyrate | cytosol | - | - | -
L-Glutamine:phenylpyruvate aminotransferase | L-Glutamine + Phenylpyruvate <-> L-Phenylalanine + 2-Oxoglutaramate | cytosol | 2.6.1.64 | - | -
ATP:L-phenylalanine adenylyltransferase | ATP + L-Phenylalanine -> PPi + 2 H+ + N-Adenylyl-L-phenylalanine | cytosol | 2.7.7.54 | - | -
L-Phenylalanine,Tetrahydrobiopterin:Oxygen Oxidoreductase(4-Hydroxylating) | O2 + L-Phenylalanine + Tetrahydrobiopterin -> L-Tyrosine + 4a-Hydroxytetrahydrobiopterin | cytosol | 1.14.16.1 | - | -
L-Tyrosine:L-arginine ligase (AMP-forming) | ATP + L-Arginine + L-Tyrosine -> PPi + AMP + 2 H+ + Kyotorphin | cytosol | 6.3.2.24 | - | -
alpha-Tubulin-L-tyrosine ligase (ADP-forming) | ATP + L-Tyrosine + Detyrosinated alpha-tubulin <-> ADP + Phosphate + H+ + alpha-Tubulin | cytosol | 6.3.2.25 | - | -
thiazole phosphate synthesis | ATP + L-Tyrosine + L-Cysteine + 1-deoxy-D-xylulose5-phosphate -> H2O + CO2 + PPi + AMP + L-Alanine + 2 H+ + 4-Methyl-5--2-phosphoethyl-thiazole + 4-Hydroxy-benzylalcohol | cytosol | - | - | -
Methionyl Aminopeptidase | H2O + ala-L-Thr-L <-> L-Alanine + L-Threonine | cytosol | - | - | -
Pseudomonas aeruginosa LPS lumped L-ala and CONH2 addition reaction | L-Alanine + Carbamoylphosphate + Pseudomonas aeruginosa LPS core precursor 7 + KDO2-lipidA <-> H2O + Phosphate + Pseudomonas aeruginosa LPS core + KDO2-lipidA | cytosol | - | - | -
Pseudomonas aeruginosa LPS A-band synthesis | H+ + Pseudomonas aeruginosa LPS core + KDO2-lipidA + Rha-(a1,2)-Rha-(a1,3)-Rha-(a1,3)-Rha-(a1,3)-N-acetylglucosamine pyrophosphorylundecaprenol <-> Bactoprenyl diphosphate + Pseudomonas aeruginosa A-band lipopolysaccharide | cytosol | - | - | -
PPTGS_BS | Undecaprenyl-diphospho-N-acetylmuramoyl--N-acetylglucosamine-L-ala-D-glu-meso-2-6-diaminopimeloyl-D-ala-D-ala <-> Bactoprenyl diphosphate + peptido_BS | cytosol | - | - | -
enterobacterial common antigen polymerase (periplasm) | 2 Undecaprenyl-diphospho N-acetylglucosamine-N-acetylmannosaminuronate-N-acetamido-4,6-dideoxy-D-galactose <-> Bactoprenyl diphosphate + (enterobacterial common antigen)x2 undecaprenyl-diphosphate | cytosol | - | - | -
enterobacterial common antigen polymerase (periplasm) | (enterobacterial common antigen)x2 undecaprenyl-diphosphate + Undecaprenyl-diphospho N-acetylglucosamine-N-acetylmannosaminuronate-N-acetamido-4,6-dideoxy-D-galactose <-> Bactoprenyl diphosphate + (enterobacterial common antigen)x3 undecaprenyl-diphosphate | cytosol | - | - | -
enterobacterial common antigen polymerase (periplasm) | (enterobacterial common antigen)x3 undecaprenyl-diphosphate + Undecaprenyl-diphospho N-acetylglucosamine-N-acetylmannosaminuronate-N-acetamido-4,6-dideoxy-D-galactose <-> Bactoprenyl diphosphate + (enterobacterial common antigen)x4 undecaprenyl-diphosphate | cytosol | - | - | -
O16 antigen polymerase (periplasm) | 2 O16 antigen undecaprenyl diphosphate <-> Bactoprenyl diphosphate + (O16 antigen)x2 undecaprenyl diphosphate | cytosol | - | - | -
O16 antigen polymerase (periplasm) | (O16 antigen)x2 undecaprenyl diphosphate + O16 antigen undecaprenyl diphosphate <-> Bactoprenyl diphosphate + (O16 antigen)x3 undecaprenyl diphosphate | cytosol | - | - | -
O16 antigen polymerase (periplasm) | (O16 antigen)x3 undecaprenyl diphosphate + O16 antigen undecaprenyl diphosphate <-> Bactoprenyl diphosphate + (O16 antigen)x4 undecaprenyl diphosphate | cytosol | - | - | -
Peptidoglycan subunit synthesis | Undecaprenyl-diphospho-N-acetylmuramoyl--N-acetylglucosamine-L-ala-D-glu-meso-2-6-diaminopimeloyl-D-ala-D-ala <-> Bactoprenyl diphosphate + PeptidoglycansubunitofEscherichiacoli | cytosol | - | - | -
ECA polymerization (Ecoli) | Undecaprenyl-diphospho N-acetylglucosamine-N-acetylmannosaminuronate-N-acetamido-4,6-dideoxy-D-galactose <-> Bactoprenyl diphosphate + Enterobacterial common antigen polysaccharide (Ecoli) | cytosol | - | - | -
Peptidoglycan subunit synthesis | Undecaprenyl-diphospho-N-acetylmuramoyl--N-acetylglucosamine-L-ala-D-glu-meso-2-6-diaminopimeloyl-D-ala-D-ala + Peptidoglycan polymer (n-1 subunits) <-> Bactoprenyl diphosphate + Peptidoglycan polymer (n subunits) | cytosol | - | - | -
Peptidoglycan subunit synthesis | Undecaprenyl-diphospho-N-acetylmuramoyl-(N-acetylglucosamine)-L-alanyl-D-glutamyl-L-lysyl-D-alanyl-D-alanine <-> Bactoprenyl diphosphate + peptidoglycan subunit (for Mycobacterium tuberculosis) | cytosol | - | - | -
Peptidoglycan subunit synthesis | Undecaprenyl-diphospho-N-acetylmuramoyl-(N-acetylglucosamine)-L-alanyl-gamma-D-glutamyl-L-lysyl-D-alanyl-D-alanine <-> Bactoprenyl diphosphate + peptidoglycan subunit (for Mycobacterium tuberculosis) | cytosol | - | - | -
Peptidoglycan subunit synthesis P.putida KT2440 | Undecaprenyl-diphospho-N-acetylmuramoyl--N-acetylglucosamine-L-ala-D-glu-meso-2-6-diaminopimeloyl-D-ala-D-ala <-> Bactoprenyl diphosphate + Peptidoglycan subunit of P.putida KT2440 | cytosol | - | - | -
Peptidoglycan-subunit-synthesis | H+ + Undecaprenyl-diphospho-N-acetylmuramoyl-(N-acetylglucosamine)-L-alanyl-D-glutamyl-L-lysyl-D-alanyl-D-alanine <-> Bactoprenyl diphosphate + peptidoglycan-subunit--for-Mycobacterium-tuberculosis-TB1 | cytosol | - | - | -
Peptidoglycan-subunit-synthesis | H+ + Undecaprenyl-diphospho-N-acetylmuramoyl-(N-acetylglucosamine)-L-alanyl-gamma-D-glutamyl-L-lysyl-D-alanyl-D-alanine <-> Bactoprenyl diphosphate + peptidoglycan-subunit--for-Mycobacterium-tuberculosis-TB2 | cytosol | - | - | -
Pseudomonas aeruginosa LPS B band synthesis | H+ + Pseudomonas aeruginosa LPS core + KDO2-lipidA + Man(2NAc3N)(3,-CH3C=NH)A-(beta1,4)-Man(2NAc3NAc)A-(beta1,3)-Fuc2NAc-PP-Undecaprenyl <-> Bactoprenyl diphosphate + Pseudomonas aeruginosa B-band lipopolysaccharide | cytosol | - | - | -
RXN0-5383 | Bactoprenyl diphosphate + core oligosaccharide-lipid A (E. coli K-12 core type with D-GlcNAc) <-> (2Z,6Z,10Z,14Z,18Z,22Z,26Z,30Z,34E,38E)-3,7,11,15,19,23,27,31,35,39,43-undecamethyltetratetraconta-2,6,10,14,18,22,26,30,34,38,42-undecaen-1-yl phosphate + lipid A-core 1-diphosphate | cytosol | - | - | -
4-Amino-4-Deoxy-Alpha-L-Arabinopyranosyl Ditrans,Octacis-Undecaprenyl Phosphate:Lipid Iva 4-Amino-4-Deoxy-Beta-L-Arabinopyranosyltransferase | Lipid IV(A) + Undecaprenyl phosphate alpha-L-Ara4N <-> (2Z,6Z,10Z,14Z,18Z,22Z,26Z,30Z,34E,38E)-3,7,11,15,19,23,27,31,35,39,43-undecamethyltetratetraconta-2,6,10,14,18,22,26,30,34,38,42-undecaen-1-yl phosphate + Lipid IIA | cytosol | 2.4.2.43 | - | -
4-Amino-4-Deoxy-Alpha-L-Arabinopyranosyl Ditrans,Octacis-Undecaprenyl Phosphate:Kdo2-Lipid Iva 4-Amino-4-Deoxy-Beta-L-Arabinopyranosyltransferase | kdo2-lipid iva + Undecaprenyl phosphate alpha-L-Ara4N <-> (2Z,6Z,10Z,14Z,18Z,22Z,26Z,30Z,34E,38E)-3,7,11,15,19,23,27,31,35,39,43-undecamethyltetratetraconta-2,6,10,14,18,22,26,30,34,38,42-undecaen-1-yl phosphate + 4'-alpha-L-Ara4N-alpha-KDO-(2->4)-alpha-KDO-(2->6)-lipid IVA | cytosol | 2.4.2.43 | - | -
4-amino-4-deoxy-alpha-L-arabinopyranosyl ditrans,octacis-undecaprenyl phosphate:KDO2-lipid A 4-amino-4-deoxy-alpha-L-arabinopyranosyltransferase | kdo2-lipid a + Undecaprenyl phosphate alpha-L-Ara4N <-> (2Z,6Z,10Z,14Z,18Z,22Z,26Z,30Z,34E,38E)-3,7,11,15,19,23,27,31,35,39,43-undecamethyltetratetraconta-2,6,10,14,18,22,26,30,34,38,42-undecaen-1-yl phosphate + alpha-Kdo-(2->4)-alpha-Kdo-(2->6)-[4-P-L-Ara4N]-lipid A | cytosol | 2.4.2.43 | - | -
Undecaprenyl Phosphate-Alpha-L-Ara4N Transferase | Lipid IV(A) + Undecaprenyl phosphate alpha-L-Ara4N <-> (2Z,6Z,10Z,14Z,18Z,22Z,26Z,30Z,34E,38E)-3,7,11,15,19,23,27,31,35,39,43-undecamethyltetratetraconta-2,6,10,14,18,22,26,30,34,38,42-undecaen-1-yl phosphate + Lipid IIA | cytosol | 2.4.2.43 | - | -
Undecaprenyl Phosphate-Alpha-L-Ara4N Transferase | kdo2-lipid iva + Undecaprenyl phosphate alpha-L-Ara4N <-> (2Z,6Z,10Z,14Z,18Z,22Z,26Z,30Z,34E,38E)-3,7,11,15,19,23,27,31,35,39,43-undecamethyltetratetraconta-2,6,10,14,18,22,26,30,34,38,42-undecaen-1-yl phosphate + 4'-alpha-L-Ara4N-alpha-KDO-(2->4)-alpha-KDO-(2->6)-lipid IVA | cytosol | 2.4.2.43 | - | -
Undecaprenyl phosphate 4-amino-4-deoxy L-arabinose synthase | H+ + UDP-L-Ara4N + (2Z,6Z,10Z,14Z,18Z,22Z,26Z,30Z,34E,38E)-3,7,11,15,19,23,27,31,35,39,43-undecamethyltetratetraconta-2,6,10,14,18,22,26,30,34,38,42-undecaen-1-yl phosphate <-> UDP + undecaprenyl phosphate-4-amino-4-deoxy-L-arabinose | cytosol | - | - | -
Gdp-Mannose:Undecaprenyl-Phosphate D-Mannosyltransferase | H+ + GDP-mannose + (2Z,6Z,10Z,14Z,18Z,22Z,26Z,30Z,34E,38E)-3,7,11,15,19,23,27,31,35,39,43-undecamethyltetratetraconta-2,6,10,14,18,22,26,30,34,38,42-undecaen-1-yl phosphate <-> GDP + D-Mannosyl-1-phosphoundecaprenol | cytosol | 2.4.1.54 | - | -
GDP-mannose:undecaprenyl-phosphate D-mannosyltransferase | H+ + GDP-mannose + Undecaprenylphosphate <-> GDP + D-Mannosyl-1-phosphoundecaprenol | cytosol | 2.4.1.54 | - | -
rxn40964_c | Bactoprenyl diphosphate + kdo2-lipid a <-> (2Z,6Z,10Z,14Z,18Z,22Z,26Z,30Z,34E,38E)-3,7,11,15,19,23,27,31,35,39,43-undecamethyltetratetraconta-2,6,10,14,18,22,26,30,34,38,42-undecaen-1-yl phosphate + (Kdo)2-lipid A 1-diphosphate | cytosol | 2.7.4.29 | - | -
rxn46510_c | UDP-glucose + H+ + (2Z,6Z,10Z,14Z,18Z,22Z,26Z,30Z,34E,38E)-3,7,11,15,19,23,27,31,35,39,43-undecamethyltetratetraconta-2,6,10,14,18,22,26,30,34,38,42-undecaen-1-yl phosphate <-> UDP + beta-D-Glc-PP-Und | cytosol | 2.4.1.78 | - | -
rxn46768_c | H2O + NAcMur-Peptide-NAcGlc-Undecaprenols + Teichoic-Acid <-> H+ + Bactoprenyl diphosphate + (2Z,6Z,10Z,14Z,18Z,22Z,26Z,30Z,34E,38E)-3,7,11,15,19,23,27,31,35,39,43-undecamethyltetratetraconta-2,6,10,14,18,22,26,30,34,38,42-undecaen-1-yl phosphate + R-(2R)-glycerylphospho)-N-acetyl-beta-D-mannosaminyl-(1->4)-N-acetyl-alpha-D-glucosaminyl-phospho-lipid II | cytosol | - | - | -
Peptidoglycan Glycosyltransferase | 2 GlcNAc-(1->4)-MurNAc-pentapeptide-diphosphoundecaprenol <-> Bactoprenyl diphosphate + [N-acetylglucosamine-N-acetylmuramoyl-L-alanyl-D-glutamyl-L-lysyl-D-alanyl-D-alanine]2 diphospho-undecaprenyl | cytosol | 2.4.1.129 | - | -